De Novo Triacylglycerol Biosynthesis TG(22:2(13Z,16Z)/24:0/18:3(9Z,12Z,15Z)) (SMP0025032, PW025907)

Organism: Homo sapiens
Category: Metabolic

Summary:
A triglyceride (TG, triacylglycerol, TAG, or triacylglyceride) is an ester derived from glycerol and three fatty acids. Triglycerides are the main constituents of body fat in humans and other animals, as well as vegetable fat. They are also present in the blood to enable the bidirectional transference of adipose fat and blood glucose from the liver, and are a major component of human skin oils. (Wikipedia) De novo biosynthesis of triglycerides is also known as the phosphatidic acid pathway, and it is mainly associated with the liver and adipose tissue. All membrane-localized enzymes are coloured dark green in the image. First, dihydroxyacetone phosphate (or glycerone phosphate) from glycolysis is used by the cytosolic enzyme glycerol-3-phosphate dehydrogenase [NAD(+)] to synthesize sn-glycerol 3-phosphate. Second, the mitochondrial outer membrane enzyme glycerol-3-phosphate acyltransferase esterifies an acyl-group to the sn-1 position of sn-glycerol 3-phosphate to form 1-acyl-sn-glycerol 3-phosphate (lysophosphatidic acid or LPA). The next three steps are localized to the endoplasmic reticulum membrane. The enzyme 1-acyl-sn-glycerol-3-phosphate acyltransferase converts LPA into phosphatidic acid (1,2-diacyl-sn-glycerol 3-phosphate) by esterifying an acyl-group to the sn-2 position of the glycerol backbone. Next, magnesium-dependent phosphatidate phosphatase catalyzes the conversion of phosphatidic acid into diacylglycerol. Last, the enzyme diacylglycerol O-acyltransferase synthesizes triacylglycerol from diacylglycerol and a fatty acyl-CoA.

Reactions and transport:
1. NADH + Dihydroxyacetone phosphate + Hydrogen Ion => NAD + Glycerol 3-phosphate; catalysed by Glycerol-3-phosphate dehydrogenase [NAD(+)], cytoplasmic (GPD1)
2. Docosadienoyl-CoA + Glycerol 3-phosphate => Coenzyme A + LPA(22:2(13Z,16Z)/0:0); catalysed by Glycerol-3-phosphate acyltransferase 1, mitochondrial (GPAM)
3. Tetracosanoyl-CoA + LPA(22:2(13Z,16Z)/0:0) => Coenzyme A + PA(22:2(13Z,16Z)/24:0); catalysed by 1-acyl-sn-glycerol-3-phosphate acyltransferase alpha (AGPAT1)
4. Water + PA(22:2(13Z,16Z)/24:0) => Phosphate + DG(22:2(13Z,16Z)/24:0/0:0); catalysed by Phosphatidate phosphatase LPIN1 (LPIN1)
5. alpha-Linolenoyl-CoA + DG(22:2(13Z,16Z)/24:0/0:0) => Coenzyme A + TG(22:2(13Z,16Z)/24:0/18:3(9Z,12Z,15Z)); catalysed by Diacylglycerol O-acyltransferase 1 (DGAT1)

Linked pathways:
Glycolysis via Dihydroxyacetone phosphate

Proteins:
Glycerol-3-phosphate acyltransferase 1, mitochondrial (GPAM, Q9HCL2); Glycerol-3-phosphate dehydrogenase [NAD(+)], cytoplasmic (GPD1, P21695); 1-acyl-sn-glycerol-3-phosphate acyltransferase alpha (AGPAT1, Q99943); Diacylglycerol O-acyltransferase 1 (DGAT1, O75907); Phosphatidate phosphatase LPIN1 (LPIN1, Q14693)

Metabolites:
Coenzyme A; DG(22:2(13Z,16Z)/24:0/0:0); Dihydroxyacetone phosphate; Docosadienoyl-CoA; Glycerol 3-phosphate; Hydrogen Ion; LPA(22:2(13Z,16Z)/0:0); NAD; NADH; PA(22:2(13Z,16Z)/24:0); Phosphate; TG(22:2(13Z,16Z)/24:0/18:3(9Z,12Z,15Z)); Tetracosanoyl-CoA; Water; alpha-Linolenoyl-CoA

References:
PMID 18238778, PMID 21873652, PMID 16214399, PMID 8944226, PMID 24549054, PMID 7772607, PMID 14702039, PMID 17974005